One subsystem of Path2Models BMID000000142487, a genome-scale metabolic model of Escherichia coli (strain ATCC 55124 / KO11): 10 reactions and 15 genes.
The model assigns no subsystems; reactions are grouped by the KEGG pathway of their KEGG reaction, so a group may be only a fragment of its pathway. Arrows are two-way because the pipeline did not curate directions.

reaction | equation | compartment | EC | gene rule | PMID
1-(5-phospho-D-ribosyl)-ATP:diphosphate phospho-alpha-D-ribosyl-transferase | ATP + 5-phosphoribosyl diphosphate ⇌ diphosphate(3-) + 1-(5-phospho-D-ribosyl)-ATP | intracellular | 2.4.2.17 | KO11_12700 or MetaCyc_GI1Q_1809_MONOMER | -
Phosphoribosyl-ATP pyrophosphohydrolase | H(+) + diphosphate(3-) + 1-(5-phosphoribosyl)-5'-AMP ⇌ 1-(5-phospho-D-ribosyl)-ATP + H2O | intracellular | 3.6.1.31 | KO11_12665 or MetaCyc_GI1Q_1802_MONOMER | -
5-Amino-2-oxopentanoate:2-oxoglutarate aminotransferase | 3-(imidazol-4-yl)-2-oxopropyl phosphate(2-) + L-glutamate ⇌ L-histidinol phosphate(1-) + 2-oxoglutarate | intracellular | 2.6.1.9 | KO11_12690 or MetaCyc_GI1Q_1807_MONOMER | -
L-Histidinol-phosphate phosphohydrolase | L-histidinol(1+) + phosphate ⇌ L-histidinol phosphate(1-) + H2O | intracellular | 3.1.3.15 | KO11_12685 or MetaCyc_GI1Q_1806_MONOMER | -
D-erythro-1-(Imidazol-4-yl)glycerol 3-phosphate hydro-lyase | 3-(imidazol-4-yl)-2-oxopropyl phosphate(2-) + H2O ⇌ D-erythro-1-(imidazol-4-yl)glycerol 3-phosphate(2-) | intracellular | 4.2.1.19 | KO11_12685 or MetaCyc_GI1Q_1806_MONOMER | -
R04558 | H(+) + D-erythro-1-(imidazol-4-yl)glycerol 3-phosphate(2-) + 5-amino-1-(5-phospho-D-ribosyl)imidazole-4-carboxamide(2-) + L-glutamate ⇌ 5-[(5-phospho-1-deoxy-D-ribulos-1-ylimino)methylamino]-1-(5-phospho-D-ribosyl)imidazole-4-carboxamide + L-glutamine zwitterion | intracellular | 2.4.2.-, 4.1.3.- | KO11_12670 or KO11_12680 or MetaCyc_GI1Q_1805_MONOMER | -
N-(5'-Phospho-D-ribosylformimino)-5-amino-1- (5''-phospho-D-ribosyl)-4-imidazolecarboxamide ketol-isomerase | 1-(5-phospho-D-ribosyl)-5-[(5-phospho-D-ribosylamino)methylideneamino]imidazole-4-carboxamide(4-) ⇌ 5-[(5-phospho-1-deoxy-D-ribulos-1-ylimino)methylamino]-1-(5-phospho-D-ribosyl)imidazole-4-carboxamide | intracellular | 5.3.1.16 | KO11_12675 or MetaCyc_GI1Q_1804_MONOMER | -
1-(5-phospho-D-ribosyl)-AMP 1,6-hydrolase | 1-(5-phospho-D-ribosyl)-5-[(5-phospho-D-ribosylamino)methylideneamino]imidazole-4-carboxamide(4-) ⇌ 1-(5-phosphoribosyl)-5'-AMP + H2O | intracellular | 3.5.4.19 | KO11_12665 or MetaCyc_GI1Q_1802_MONOMER | -
L-histidinal:NAD+ oxidoreductase | H2O + L-histidinal + NAD(+) ⇌ 2 H(+) + NADH(2-) + L-histidine zwitterion | intracellular | 1.1.1.23 | KO11_12695 or MetaCyc_GI1Q_1808_MONOMER | -
L-Histidinol:NAD+ oxidoreductase | H(+) + NADH(2-) + L-histidinal ⇌ L-histidinol(1+) + NAD(+) | intracellular | 1.1.1.23 | KO11_12695 or MetaCyc_GI1Q_1808_MONOMER | -

Subsystem: Histidine metabolism